One subsystem of iCre1355_mixo (pramotec/GSMN_chlamy), a genome-scale metabolic model of Chlamydomonas reinhardtii: 12 reactions.

reaction | equation | compartment | EC | gene rule | PMID
spectral decomposition of solar light measured from Earth's surface | photon (380 to 750 nm, visible spectrum) [extra-organism] → 4.26984e-05 photon (281 to 306 nm, UVB) [cytosol] + 0.0882531 photon (406 to 454 nm, indigo/blue) [thylakoid Lumen] + 0.187391 photon (378 to 482 nm, violet/blue) [thylakoid Lumen] + 0.114958 photon (417 to 472 nm, indigo/blue) [chloroplast] + 0.195815 photon (451 to 526 nm, blue/green) [eyespot] + 0.185664 photon (608 to 666 nm, orange/red) [chloroplast] + 0.0836165 photon (659 to 684 nm, red) [thylakoid Lumen] + 0.0944049 photon (662 to 691 nm, red) [thylakoid Lumen] | several | - | - | - Closed in the default model.
spectral decomposition of solar light measured from outer space | photon (380 to 750 nm, visible spectrum) [extra-organism] → 0.00912663 photon (281 to 306 nm, UVB) [cytosol] + 0.107054 photon (406 to 454 nm, indigo/blue) [thylakoid Lumen] + 0.224062 photon (378 to 482 nm, violet/blue) [thylakoid Lumen] + 0.133592 photon (417 to 472 nm, indigo/blue) [chloroplast] + 0.209677 photon (451 to 526 nm, blue/green) [eyespot] + 0.171752 photon (608 to 666 nm, orange/red) [chloroplast] + 0.0728979 photon (659 to 684 nm, red) [thylakoid Lumen] + 0.0843155 photon (662 to 691 nm, red) [thylakoid Lumen] | several | - | - | - Closed in the default model.
spectral decomposition of 60W incandescent light bulb | photon (380 to 750 nm, visible spectrum) [extra-organism] → 1.65225e-05 photon (281 to 306 nm, UVB) [cytosol] + 0.00999388 photon (406 to 454 nm, indigo/blue) [thylakoid Lumen] + 0.0246023 photon (378 to 482 nm, violet/blue) [thylakoid Lumen] + 0.0162762 photon (417 to 472 nm, indigo/blue) [chloroplast] + 0.053691 photon (451 to 526 nm, blue/green) [eyespot] + 0.229913 photon (608 to 666 nm, orange/red) [chloroplast] + 0.127541 photon (659 to 684 nm, red) [thylakoid Lumen] + 0.152917 photon (662 to 691 nm, red) [thylakoid Lumen] | several | - | - | - Closed in the default model.
spectral decomposition of 18W warm white fluorescent light bulb | photon (380 to 750 nm, visible spectrum) [extra-organism] → 0.0226083 photon (281 to 306 nm, UVB) [cytosol] + 0.152956 photon (406 to 454 nm, indigo/blue) [thylakoid Lumen] + 0.231224 photon (378 to 482 nm, violet/blue) [thylakoid Lumen] + 0.152106 photon (417 to 472 nm, indigo/blue) [chloroplast] + 0.110378 photon (451 to 526 nm, blue/green) [eyespot] + 0.159332 photon (608 to 666 nm, orange/red) [chloroplast] + 0.0351273 photon (659 to 684 nm, red) [thylakoid Lumen] + 0.037872 photon (662 to 691 nm, red) [thylakoid Lumen] | several | - | - | - Closed in the default model.
spectral decomposition of 215W cool white fluorescent light bulb | photon (380 to 750 nm, visible spectrum) [extra-organism] → 9.86916e-05 photon (281 to 306 nm, UVB) [cytosol] + 0.0979155 photon (406 to 454 nm, indigo/blue) [thylakoid Lumen] + 0.15074 photon (378 to 482 nm, violet/blue) [thylakoid Lumen] + 0.107797 photon (417 to 472 nm, indigo/blue) [chloroplast] + 0.111377 photon (451 to 526 nm, blue/green) [eyespot] + 0.194659 photon (608 to 666 nm, orange/red) [chloroplast] + 0.0307226 photon (659 to 684 nm, red) [thylakoid Lumen] + 0.0313578 photon (662 to 691 nm, red) [thylakoid Lumen] | several | - | - | - Closed in the default model.
spectral decomposition of metal halide lamp | photon (380 to 750 nm, visible spectrum) [extra-organism] → 0.12093 photon (406 to 454 nm, indigo/blue) [thylakoid Lumen] + 0.191655 photon (378 to 482 nm, violet/blue) [thylakoid Lumen] + 0.134004 photon (417 to 472 nm, indigo/blue) [chloroplast] + 0.190838 photon (451 to 526 nm, blue/green) [eyespot] + 0.119049 photon (608 to 666 nm, orange/red) [chloroplast] + 0.0401929 photon (659 to 684 nm, red) [thylakoid Lumen] + 0.0452113 photon (662 to 691 nm, red) [thylakoid Lumen] | several | - | - | - Closed in the default model.
spectral decomposition of high pressure sodium lamp | photon (380 to 750 nm, visible spectrum) [extra-organism] → 0.0151965 photon (406 to 454 nm, indigo/blue) [thylakoid Lumen] + 0.0328055 photon (378 to 482 nm, violet/blue) [thylakoid Lumen] + 0.02772 photon (417 to 472 nm, indigo/blue) [chloroplast] + 0.0581938 photon (451 to 526 nm, blue/green) [eyespot] + 0.242893 photon (608 to 666 nm, orange/red) [chloroplast] + 0.0514568 photon (659 to 684 nm, red) [thylakoid Lumen] + 0.0536969 photon (662 to 691 nm, red) [thylakoid Lumen] | several | - | - | - Closed in the default model.
spectral decomposition of growth room | photon (380 to 750 nm, visible spectrum) [extra-organism] → 4.11266e-05 photon (281 to 306 nm, UVB) [cytosol] + 0.0754123 photon (406 to 454 nm, indigo/blue) [thylakoid Lumen] + 0.117406 photon (378 to 482 nm, violet/blue) [thylakoid Lumen] + 0.0830332 photon (417 to 472 nm, indigo/blue) [chloroplast] + 0.0941283 photon (451 to 526 nm, blue/green) [eyespot] + 0.20333 photon (608 to 666 nm, orange/red) [chloroplast] + 0.0570026 photon (659 to 684 nm, red) [thylakoid Lumen] + 0.0643077 photon (662 to 691 nm, red) [thylakoid Lumen] | several | - | - | - Closed in the default model.
spectral decomposition of white LED | photon (380 to 750 nm, visible spectrum) [extra-organism] → 0.000222204 photon (281 to 306 nm, UVB) [cytosol] + 0.00711767 photon (406 to 454 nm, indigo/blue) [thylakoid Lumen] + 0.0459156 photon (378 to 482 nm, violet/blue) [thylakoid Lumen] + 0.0273521 photon (417 to 472 nm, indigo/blue) [chloroplast] + 0.151853 photon (451 to 526 nm, blue/green) [eyespot] + 0.256809 photon (608 to 666 nm, orange/red) [chloroplast] + 0.0703213 photon (659 to 684 nm, red) [thylakoid Lumen] + 0.0753153 photon (662 to 691 nm, red) [thylakoid Lumen] | several | - | - | - Closed in the default model.
spectral decomposition of red LED array (653nm) | photon (380 to 750 nm, visible spectrum) [extra-organism] → 0.870291 photon (608 to 666 nm, orange/red) [chloroplast] + 0.274325 photon (659 to 684 nm, red) [thylakoid Lumen] + 0.195494 photon (662 to 691 nm, red) [thylakoid Lumen] | several | - | - | - Closed in the default model.
spectral decomposition of red LED (674nm) | photon (380 to 750 nm, visible spectrum) [extra-organism] → 0.265728 photon (608 to 666 nm, orange/red) [chloroplast] + 0.660147 photon (659 to 684 nm, red) [thylakoid Lumen] + 0.725321 photon (662 to 691 nm, red) [thylakoid Lumen] | several | - | - | - Closed in the default model.
spectral decomposition of design growth | photon (380 to 750 nm, visible spectrum) [extra-organism] → 0.220794 photon (608 to 666 nm, orange/red) [chloroplast] + 0.638343 photon (659 to 684 nm, red) [thylakoid Lumen] + 0.733622 photon (662 to 691 nm, red) [thylakoid Lumen] | several | - | - | -

Subsystem: Spectral decomposition